One subsystem of EMBL GEMs Halomonas campaniensis LS21, a genome-scale metabolic model of Halomonas campaniensis LS21: 90 reactions and 61 genes.
The model file names no subsystems; reactions are grouped by the subsystem or pathway that their identifiers have in BiGG, VMH, KEGG or MetaCyc, so a group may be only a fragment of its pathway.

1. Adenylate kinase, EC 2.7.4.3
   AMP + ATP <=> 2 ADP  (cytosol)
   Genes: WP_038477996.1

2. Adentylate kinase (GTP), EC 2.7.4.4
   AMP + GTP <=> ADP + GDP  (cytosol)
   Genes: WP_038477996.1

3. Ap4A synthetase, EC 2.7.7
   2 ATP + H+ => P1,P4-Bis(5'-adenosyl) tetraphosphate + Diphosphate  (cytosol)
   Genes: WP_038481011.1

4. Ap4A hydrolase, EC 3.6.1.41
   P1,P4-Bis(5'-adenosyl) tetraphosphate + H2O => 2 ADP + 2 H+  (cytosol)
   Genes: WP_038477610.1

5. ATP amine hydrolysis (spontaneous), EC 3.5.4.18
   ATP + H+ + H2O => ITP + Ammonium  (cytosol)
   Genes: none (spontaneous)

6. Adentylate kinase (ITP)
   AMP + ITP <=> ADP + IDP  (cytosol)
   Genes: WP_038477996.1

7. Nucleoside-triphosphatase (ITP), EC 3.6.1.5
   H2O + ITP => H+ + IDP + Phosphate  (cytosol)
   Genes: WP_038485630.1

8. Nucleoside triphosphate pyrophosphorylase (itp), EC 3.6.1.8
   H2O + ITP => H+ + IMP + Diphosphate  (cytosol)
   Genes: WP_038479919.1

9. 5'-nucleotidase (IMP), EC 3.1.3.5
   H2O + IMP => Inosine + Phosphate  (cytosol)
   Genes: WP_038477660.1

10. Purine-nucleoside phosphorylase (Inosine), EC 2.4.2.15
   Inosine + Phosphate <=> Hypoxanthine + Alpha-D-Ribose 1-phosphate  (cytosol)
   Genes: WP_038482109.1

11. Hypoxanthine dehydrogenase, EC 1.17.1.4
   H2O + Hypoxanthine + Nicotinamide adenine dinucleotide => H+ + Nicotinamide adenine dinucleotide - reduced + Xanthine  (cytosol)
   Genes: WP_038480685.1 and WP_038483864.1

12. Purine-nucleoside phosphorylase (Xanthosine), EC 2.4.2.1
   Phosphate + Xanthosine <=> Alpha-D-Ribose 1-phosphate + Xanthine  (cytosol)
   Genes: WP_038482109.1

13. Purine-nucleoside phosphorylase (Adenosine), EC 2.4.2.1
   Adenosine + Phosphate <=> Adenine + Alpha-D-Ribose 1-phosphate  (cytosol)
   Genes: WP_038482109.1

14. Adenine phosphoribosyltransferase, EC 2.4.2.8
   Adenine + 5-Phospho-alpha-D-ribose 1-diphosphate => AMP + Diphosphate  (cytosol)
   Genes: WP_038483768.1

15. Purine-nucleoside phosphorylase (Deoxyadenosine), EC 2.4.2.1
   Deoxyadenosine + Phosphate <=> 2-Deoxy-D-ribose 1-phosphate + Adenine  (cytosol)
   Genes: WP_038482109.1

16. Deoxyuridine phosphorylase, EC 2.4.2.4
   Deoxyuridine + Phosphate <=> 2-Deoxy-D-ribose 1-phosphate + Uracil  (cytosol)
   Genes: WP_038482109.1 or WP_038482115.1

17. Purine-nucleoside phosphorylase (Deoxyguanosine), EC 2.4.2.4
   Deoxyguanosine + Phosphate <=> 2-Deoxy-D-ribose 1-phosphate + Guanine  (cytosol)
   Genes: WP_038482109.1

18. Purine-nucleoside phosphorylase (Deoxyinosine), EC 2.4.2.4
   Deoxyinosine + Phosphate <=> 2-Deoxy-D-ribose 1-phosphate + Hypoxanthine  (cytosol)
   Genes: WP_038482109.1

19. Thymidine phosphorylase, EC 2.4.2.4
   Phosphate + Thymidine <=> 2-Deoxy-D-ribose 1-phosphate + Thymine  (cytosol)
   Genes: WP_038482115.1

20. Hypoxanthine phosphoribosyltransferase (Hypoxanthine), EC 2.4.2.8
   Hypoxanthine + 5-Phospho-alpha-D-ribose 1-diphosphate => IMP + Diphosphate  (cytosol)
   Genes: WP_009723414.1 or WP_009723428.1

21. Guanine deaminase, EC 3.5.4.3
   Guanine + H+ + H2O => Ammonium + Xanthine  (cytosol)
   Genes: WP_038481887.1 or WP_038483857.1 or WP_051626410.1

22. Xanthine dehydrogenase, EC 1.17.1.4
   H2O + Nicotinamide adenine dinucleotide + Xanthine => H+ + Nicotinamide adenine dinucleotide - reduced + Urate  (cytosol)
   Genes: WP_051626580.1 or (WP_038480685.1 and WP_038483864.1)

23. Xanthine phosphoribosyltransferase, EC 2.4.2.8
   5-Phospho-alpha-D-ribose 1-diphosphate + Xanthine => Diphosphate + Xanthosine 5'-phosphate  (cytosol)
   Genes: WP_009723428.1

24. 5'-nucleotidase (XMP), EC 3.1.3.5
   H2O + Xanthosine 5'-phosphate => Phosphate + Xanthosine  (cytosol)
   Genes: WP_038477660.1

25. Guanine phosphoribosyltransferase, EC 2.4.2.8
   Guanine + 5-Phospho-alpha-D-ribose 1-diphosphate => GMP + Diphosphate  (cytosol)
   Genes: WP_009723414.1 or WP_009723428.1 or WP_038483768.1

26. Guanylate kinase (GMP:ATP), EC 2.7.4.8
   ATP + GMP <=> ADP + GDP  (cytosol)
   Genes: WP_038479745.1 or WP_038482024.1

27. 5'-nucleotidase (GMP), EC 3.1.3.5
   GMP + H2O => Guanosine + Phosphate  (cytosol)
   Genes: WP_038477660.1

28. Purine-nucleoside phosphorylase (Guanosine), EC 2.4.2.15
   Guanosine + Phosphate <=> Guanine + Alpha-D-Ribose 1-phosphate  (cytosol)
   Genes: WP_038482109.1

29. Dihydrouracil dehydrogenase (NAD), EC 1.3.1.1
   5,6-dihydrouracil + Nicotinamide adenine dinucleotide <=> H+ + Nicotinamide adenine dinucleotide - reduced + Uracil  (cytosol)

30. Uracil phosphoribosyltransferase, EC 2.4.2.9
   5-Phospho-alpha-D-ribose 1-diphosphate + Uracil => Diphosphate + UMP  (cytosol)
   Genes: WP_038483772.1

31. 5'-nucleotidase (UMP), EC 3.1.3.5
   H2O + UMP => Phosphate + Uridine  (cytosol)
   Genes: WP_038477660.1

32. UMP kinase, EC 2.7.4.4
   ATP + UMP <=> ADP + UDP  (cytosol)
   Genes: WP_038481158.1 or WP_038484664.1

33. Cytosine deaminase, EC 3.5.4.1
   Cytosine + H+ + H2O => Ammonium + Uracil  (cytosol)
   Genes: WP_038478079.1

34. Cytidylate kinase (CMP), EC 2.7.4.25
   ATP + CMP <=> ADP + CDP  (cytosol)
   Genes: WP_038484664.1

35. Nucleoside-diphosphate kinase (ATP:CDP), EC 2.7.4.6
   ATP + CDP <=> ADP + CTP  (cytosol)
   Genes: WP_038477996.1 or WP_038481458.1

36. Nucleoside-triphosphatase (CTP), EC 3.6.1.5
   CTP + H2O => CDP + H+ + Phosphate  (cytosol)
   Genes: WP_038485630.1

37. Ribonucleoside-diphosphate reductase (CDP), EC 1.17.4.1
   CDP + Reduced thioredoxin => DCDP + H2O + Oxidized thioredoxin  (cytosol)
   Genes: WP_016914369.1 or WP_038480259.1 or WP_038480823.1 or (WP_038485235.1 and WP_084183738.1)

38. Cytidylate kinase (dCMP), EC 2.7.4.25
   ATP + DCMP <=> ADP + DCDP  (cytosol)
   Genes: WP_038484664.1

39. Nucleoside-diphosphate kinase (ATP:dCDP), EC 2.7.4.6
   ATP + DCDP <=> ADP + DCTP  (cytosol)
   Genes: WP_038477996.1 or WP_038481458.1

40. DCTP deaminase, EC 3.5.4.13
   DCTP + H+ + H2O => DUTP + Ammonium  (cytosol)
   Genes: WP_038483741.1

41. DUTP diphosphatase, EC 3.6.1.23
   DUTP + H2O => DUMP + H+ + Diphosphate  (cytosol)
   Genes: WP_038481077.1

42. 5'-nucleotidase (dUMP), EC 3.1.3.89
   DUMP + H2O => Deoxyuridine + Phosphate  (cytosol)
   Genes: WP_038477660.1

43. Thymidylate synthase, EC 2.1.1.45
   DUMP + 5,10-Methylenetetrahydrofolate => 7,8-Dihydrofolate + DTMP  (cytosol)
   Genes: WP_038486011.1

44. DTMP kinase, EC 2.7.4.9
   ATP + DTMP <=> ADP + DTDP  (cytosol)
   Genes: WP_038485266.1

45. Nucleoside-diphosphate kinase (ATP:dTDP), EC 2.7.4.6
   ATP + DTDP <=> ADP + DTTP  (cytosol)
   Genes: WP_038477996.1 or WP_038481458.1

46. Nucleoside triphosphate pyrophosphorylase (dttp), EC 3.6.1.19
   DTTP + H2O => DTMP + H+ + Diphosphate  (cytosol)
   Genes: WP_038485168.1

47. 5'-nucleotidase (dTMP), EC 3.1.3.89
   DTMP + H2O => Phosphate + Thymidine  (cytosol)
   Genes: WP_038477660.1

48. Nucleoside-diphosphate kinase (ATP:dUDP), EC 2.7.4.6
   ATP + DUDP <=> ADP + DUTP  (cytosol)
   Genes: WP_038477996.1 or WP_038481458.1

49. Nucleoside triphosphate pyrophosphorylase (dctp), EC 3.6.1.65
   DCTP + H2O => DCMP + H+ + Diphosphate  (cytosol)
   Genes: WP_038485168.1 or WP_038485369.1

50. 5'-nucleotidase (dCMP), EC 3.1.3.89
   DCMP + H2O => Deoxycytidine + Phosphate  (cytosol)
   Genes: WP_038477660.1

51. Deoxycytidine deaminase, EC 3.5.4.5
   Deoxycytidine + H+ + H2O => Deoxyuridine + Ammonium  (cytosol)
   Genes: WP_038482106.1

52. Ribonucleoside-diphosphate reductase (CDP) (glutaredoxin)
   CDP + Glutaredoxin (reduced) => DCDP + Glutaredoxin (oxidized) + H2O  (cytosol)
   Genes: (WP_038482899.1 and WP_038485235.1 and WP_084183738.1) or (WP_038484415.1 and WP_038485235.1 and WP_084183738.1)

53. Nucleoside triphosphate pyrophosphorylase (ctp), EC 3.6.1.8
   CTP + H2O => CMP + H+ + Diphosphate  (cytosol)
   Genes: WP_038485168.1 or WP_038485369.1

54. Diguanylate cyclase
   2 GTP => 2 Diphosphate + Cyclic diguanosine monophosphate  (cytosol)
   Genes: WP_038477123.1 or WP_038478554.1 or WP_038478602.1 or WP_038478840.1 or WP_038479608.1 or WP_038480102.1 or WP_038480623.1 or WP_038481919.1 or WP_038483735.1 or WP_038484691.1 or WP_038485394.1 or WP_038485397.1 or WP_084183716.1

55. GTP amine hydrolysis (spontaneous)
   GTP + H+ + H2O => Ammonium + XTP  (cytosol)
   Genes: none (spontaneous)

56. Nucleoside triphosphate pyrophosphorylase (xtp), EC 3.6.1.66
   H2O + XTP => H+ + Diphosphate + Xanthosine 5'-phosphate  (cytosol)
   Genes: WP_038479919.1

57. Linear diguanylate phosphodiesterase
   H2O + 5-Phosphoguanylyl(3->5)guanosine => 2 GMP + H+  (cytosol)

58. Malonic semialdehyde reductase, EC 1.1.1.298
   H+ + Malonate semialdehyde + Nicotinamide adenine dinucleotide phosphate - reduced => 3-Hydroxypropanoate + Nicotinamide adenine dinucleotide phosphate  (cytosol)
   Genes: WP_038478474.1 or WP_038478933.1

59. Nucleoside-diphosphate kinase (ATP:GDP), EC 2.7.4.6
   ATP + GDP <=> ADP + GTP  (cytosol)
   Genes: WP_038477996.1 or WP_038481458.1

60. Nucleoside-diphosphate kinase (ATP:UDP), EC 2.7.4.6
   ATP + UDP <=> ADP + UTP  (cytosol)
   Genes: WP_038477996.1 or WP_038481458.1

61. Nucleoside triphosphate pyrophosphorylase (utp), EC 3.6.1.8
   H2O + UTP => H+ + Diphosphate + UMP  (cytosol)
   Genes: WP_038485168.1

62. Nicotinate-nucleotide adenylyltransferase, EC 2.7.7.18
   ATP + H+ + Nicotinate D-ribonucleotide <=> Deamino-NAD+ + Diphosphate  (cytosol)
   Genes: WP_038484350.1 or WP_099049302.1

63. 5'-nucleotidase (CMP), EC 3.1.3.91
   CMP + H2O => Cytidine + Phosphate  (cytosol)
   Genes: WP_038477660.1

64. Cytidine deaminase, EC 3.5.4.5
   Cytidine + H+ + H2O => Ammonium + Uridine  (cytosol)
   Genes: WP_038482106.1

65. 5'-nucleotidase (AMP), EC 3.1.3.5
   AMP + H2O => Adenosine + Phosphate  (cytosol)
   Genes: WP_038477660.1

66. Adenosine deaminase, EC 3.5.4.4
   Adenosine + H+ + H2O => Inosine + Ammonium  (cytosol)
   Genes: WP_038483855.1

67. Adenosine kinase, EC 2.7.1.74
   Adenosine + ATP => ADP + AMP + H+  (cytosol)
   Genes: WP_038477996.1

68. Nucleoside-triphosphatase (GTP), EC 3.6.5.6
   GTP + H2O => GDP + H+ + Phosphate  (cytosol)
   Genes: WP_038485630.1

69. Nucleoside triphosphate pyrophosphorylase (gtp), EC 3.6.1.8
   GTP + H2O => GMP + H+ + Diphosphate  (cytosol)
   Genes: WP_038485168.1 or WP_038485369.1

70. Nucleoside triphosphate pyrophosphorylase (atp), EC 3.6.1.8
   ATP + H2O => AMP + H+ + Diphosphate  (cytosol)
   Genes: WP_038485168.1

71. 3',5'-cyclic-nucleotide phosphodiesterase, EC 3.1.4.53
   CAMP + H2O => AMP + H+  (cytosol)
   Genes: WP_038481594.1 or WP_038485728.1

72. Ribonucleoside-diphosphate reductase (ADP), EC 1.17.4.1
   ADP + Reduced thioredoxin => DADP + H2O + Oxidized thioredoxin  (cytosol)
   Genes: WP_016914369.1 or WP_038480259.1 or WP_038480823.1

73. Deoxyadenylate kinase, EC 2.7.4.3
   ATP + DAMP <=> ADP + DADP  (cytosol)
   Genes: WP_038477607.1 or WP_038477996.1

74. Nucleoside-diphosphate kinase (ATP:dADP), EC 2.7.4.6
   ATP + DADP <=> ADP + DATP  (cytosol)
   Genes: WP_038477996.1 or WP_038481458.1

75. DATP amine hydrolysis (spontaneous)
   DATP + H+ + H2O => DITP + Ammonium  (cytosol)
   Genes: none (spontaneous)

76. Nucleoside triphosphate pyrophosphorylase (ditp), EC 3.6.1.66
   DITP + H2O => DIMP + H+ + Diphosphate  (cytosol)
   Genes: WP_038479919.1

77. 5'-nucleotidase (dIMP)
   DIMP + H2O => Deoxyinosine + Phosphate  (cytosol)
   Genes: WP_038477660.1

78. Nucleoside triphosphate pyrophosphorylase (datp), EC 3.6.1.19
   DATP + H2O => DAMP + H+ + Diphosphate  (cytosol)
   Genes: WP_038483503.1 or WP_038485168.1

79. 5'-nucleotidase (dAMP), EC 3.1.3.89
   DAMP + H2O => Deoxyadenosine + Phosphate  (cytosol)
   Genes: WP_038477660.1

80. Deoxyadenosine deaminase, EC 3.5.4.4
   Deoxyadenosine + H+ + H2O => Deoxyinosine + Ammonium  (cytosol)
   Genes: WP_038483855.1

81. Ribonucleoside-diphosphate reductase (ADP) (glutaredoxin)
   ADP + Glutaredoxin (reduced) => DADP + Glutaredoxin (oxidized) + H2O  (cytosol)
   Genes: (WP_038482899.1 and WP_038485235.1 and WP_084183738.1) or (WP_038484415.1 and WP_038485235.1 and WP_084183738.1)

82. Ribonucleoside-diphosphate reductase (GDP), EC 1.17.4.1
   GDP + Reduced thioredoxin => DGDP + H2O + Oxidized thioredoxin  (cytosol)
   Genes: WP_016914369.1 or WP_038480259.1 or WP_038480823.1 or (WP_038485235.1 and WP_084183738.1)

83. Deoxyguanylate kinase (dGMP:ATP), EC 2.7.4.8
   ATP + DGMP <=> ADP + DGDP  (cytosol)
   Genes: WP_038479745.1 or WP_038482024.1

84. Nucleoside-diphosphate kinase (ATP:dGDP), EC 2.7.4.6
   ATP + DGDP <=> ADP + DGTP  (cytosol)
   Genes: WP_038477996.1 or WP_038481458.1

85. Nucleoside triphosphate pyrophosphorylase (dgtp), EC 3.6.1.19
   DGTP + H2O => DGMP + H+ + Diphosphate  (cytosol)
   Genes: WP_038485168.1 or WP_038485369.1

86. 5'-nucleotidase (dGMP), EC 3.1.3.89
   DGMP + H2O => Deoxyguanosine + Phosphate  (cytosol)
   Genes: WP_038477660.1

87. Nucleoside triphosphate tripolyhydrolase, EC 3.1.5.1
   DGTP + H2O => Deoxyguanosine + Inorganic triphosphate  (cytosol)
   Genes: WP_038480037.1

88. Ribonucleoside-diphosphate reductase (GDP) (glutaredoxin)
   GDP + Glutaredoxin (reduced) => DGDP + Glutaredoxin (oxidized) + H2O  (cytosol)
   Genes: (WP_038482899.1 and WP_038485235.1 and WP_084183738.1) or (WP_038484415.1 and WP_038485235.1 and WP_084183738.1)

89. Ribonucleoside-diphosphate reductase (UDP), EC 1.17.4.1
   Reduced thioredoxin + UDP => DUDP + H2O + Oxidized thioredoxin  (cytosol)
   Genes: WP_016914369.1 or WP_038480259.1 or WP_038480823.1

90. Ribonucleoside-diphosphate reductase (UDP) (glutaredoxin)
   Glutaredoxin (reduced) + UDP => DUDP + Glutaredoxin (oxidized) + H2O  (cytosol)
   Genes: (WP_038482899.1 and WP_038485235.1 and WP_084183738.1) or (WP_038484415.1 and WP_038485235.1 and WP_084183738.1)

Subsystem: Nucleotide Salvage Pathway